One subsystem of Nogales2008 - Genome-scale metabolic network of Pseudomonas putida (iJN746) (ankueken/concordant_complexes), a genome-scale metabolic model of Pseudomonas putida KT2440: 12 reactions and 10 genes.
The model file names no subsystems; reactions are grouped by the subsystem or pathway that their identifiers have in BiGG, VMH, KEGG or MetaCyc, so a group may be only a fragment of its pathway.

- D-Glucose 6-phosphate + NADP+ -> 6-phospho-D-glucono-1,5-lactone + H+ + NADPH in the cytosol. glucose 6-phosphate dehydrogenase, encoded by PP_1022.
- 6-phospho-D-glucono-1,5-lactone + H2O -> 6-Phospho-D-gluconate + H+ in the cytosol. 6-phosphogluconolactonase (EC 3.1.1.31), encoded by PP_1023.
- 6-Phospho-D-gluconate -> 2-Dehydro-3-deoxy-D-gluconate 6-phosphate + H2O in the cytosol. 6-phosphogluconate dehydratase (EC 4.2.1.12), encoded by PP_1010.
- 2-Dehydro-3-deoxy-D-gluconate 6-phosphate -> Glyceraldehyde 3-phosphate + Pyruvate in the cytosol. 2-dehydro-3-deoxy-phosphogluconate aldolase (EC 4.1.2.14, 4.1.2.55), encoded by PP_1024.
- Glyceraldehyde 3-phosphate + Sedoheptulose 7-phosphate <-> D-Erythrose 4-phosphate + D-Fructose 6-phosphate in the cytosol. transaldolase (EC 2.2.1.2), encoded by PP_2168.
- D-Erythrose 4-phosphate + D-Xylulose 5-phosphate <-> D-Fructose 6-phosphate + Glyceraldehyde 3-phosphate in the cytosol. transketolase (EC 2.2.1.1), encoded by PP_4965.
- alpha-D-Ribose 5-phosphate + D-Xylulose 5-phosphate <-> Glyceraldehyde 3-phosphate + Sedoheptulose 7-phosphate in the cytosol. transketolase (EC 2.2.1.1), encoded by PP_4965.
- 6-Phospho-D-gluconate + NADP+ -> CO2 + NADPH + D-Ribulose 5-phosphate in the cytosol. phosphogluconate dehydrogenase (EC 1.1.1.351, 1.1.1.44), encoded by PP_4043.
- D-Ribulose 5-phosphate <-> D-Xylulose 5-phosphate in the cytosol. ribulose 5-phosphate 3-epimerase (EC 5.1.3.1), encoded by PP_0415.
- alpha-D-Ribose 5-phosphate <-> D-Ribulose 5-phosphate in the cytosol. ribose-5-phosphate isomerase (EC 5.3.1.6), encoded by PP_5150.
- D-Glucose 6-phosphate <-> beta-D-glucose 6-phosphate in the cytosol. Glucose-6-phosphate isomerase (EC 5.1.3.15, 5.3.1.9), encoded by PP_1808.
- beta-D-glucose 6-phosphate + NADP+ -> 6-phospho-D-glucono-1,5-lactone + H+ + NADPH in the cytosol. beta-D-Glucose-6-phosphate:NADP+ 1-oxoreductase (EC 1.1.1.363, 1.1.1.49), encoded by PP_1022.

Subsystem: Pentose phosphate pathway